filtered-Reactions.tbl (DriesClose/Validation-PaRMMoSaHN): peptidoglycan maturation (meso-diaminopimelate containing)
Organism: an organism or community that the file does not name
5 reactions and 5 genes.

1. murein D,D-carboxypeptidase (murein5p5p) (periplasm), EC 3.4.16.4
   H2O + two linked disacharide pentapeptide murein units (uncrosslinked, middle of chain) ⇌ D-Alanine + two linked disacharide pentapeptide and tetrapeptide murein units (uncrosslinked, middle of chain)  (cytosol)
   Genes: KDHFCO_01895 or KDHFCO_02115 or KDHFCO_02655 or KDHFCO_08720 or KDHFCO_12405

2. murein D,D-carboxypeptidase (murein5px4p) (periplasm), EC 3.4.16.4
   D-Alanine + two disacharide linked murein units, tetrapeptide corsslinked tetrapeptide (A2pm->D-ala) (middle of chain) → H2O + two disacharide linked murein units, pentapeptide crosslinked tetrapeptide (A2pm->D-ala) (middle of chain)  (cytosol)
   Genes: KDHFCO_01895 or KDHFCO_02115 or KDHFCO_02655 or KDHFCO_08720 or KDHFCO_12405

3. murein D,D-carboxypeptidase (murein5px4px4p) (periplasm), EC 3.4.16.4
   D-Alanine + three disacharide linked murein units (tetrapeptide crosslinked tetrapeptide (A2pm->D-ala) & tetrapeptide corsslinked tetrapeptide (A2pm->D-ala)) (middle of chain) → H2O + three disacharide linked murein units (pentapeptide crosslinked tetrapeptide (A2pm->D-ala) tetrapeptide corsslinked tetrapeptide (A2pm->D-ala)) (middle of chain)  (cytosol)
   Genes: KDHFCO_01895 or KDHFCO_02115 or KDHFCO_02655 or KDHFCO_08720 or KDHFCO_12405

4. murein D,D-carboxypeptidase (murein5p4p) (periplasm), EC 3.4.16.4
   H2O + two linked disacharide pentapeptide and tetrapeptide murein units (uncrosslinked, middle of chain) ⇌ D-Alanine + two linked disacharide tetrapeptide murein units (uncrosslinked, middle of chain)  (cytosol)
   Genes: KDHFCO_01895 or KDHFCO_02115 or KDHFCO_02655 or KDHFCO_08720 or KDHFCO_12405

5. murein D,D-carboxypeptidase (murein5p3p) (periplasm), EC 3.4.16.4
   H2O + two linked disacharide pentapeptide and tripeptide murein units (uncrosslinked, middle of chain) ⇌ D-Alanine + two linked disacharide tetrapeptide and tripeptide murein units (uncrosslinked, middle of chain)  (cytosol)
   Genes: KDHFCO_01895 or KDHFCO_02115 or KDHFCO_02655 or KDHFCO_08720 or KDHFCO_12405

Genes: KDHFCO_01895, KDHFCO_02115, KDHFCO_02655, KDHFCO_08720, KDHFCO_12405